# Novobiocin biosynthesis - Staphylococcus aureus subsp. aureus ED98
KEGG pathway sad00401
Organism: Staphylococcus aureus subsp. aureus ED98 (Prokaryotes > Bacteria > Bacilli > Staphylococcus)
Derived from the reference map by orthology, which does not show that the pathway is active here.
Class: Metabolism > Biosynthesis of other secondary metabolites

Reactions:
L-Tyrosine <=> 3-(4-Hydroxyphenyl)pyruvate. L-Tyrosine + 2-Oxoglutarate <=> 3-(4-Hydroxyphenyl)pyruvate + L-Glutamate (R00734, EC 2.6.1.9). Catalysed by histidinol-phosphate aminotransferase: hisC (SAAV_0685), SAAV_2750.
Prephenate => 3-(4-Hydroxyphenyl)pyruvate. Prephenate + NAD+ <=> 3-(4-Hydroxyphenyl)pyruvate + CO2 + NADH + H+ (R01728, EC 1.3.1.12). Catalysed by prephenate dehydrogenase: tyrA (SAAV_1345).
